# Fatty acid metabolism - Leisingera methylohalidivorans
KEGG pathway lmd01212
Organism: Leisingera methylohalidivorans (Prokaryotes > Bacteria > Alphaproteobacteria > Leisingera)
Genes are placed on KEGG's reference pathway by orthology. The organism may not use every step.
Only part of this genome's gene assignments is listed here.
Class: Pathway map

Fatty acid biosynthesis, elongation (module M00083, complete in this genome)
1. Acetyl-[acyl-carrier protein] + Malonyl-[acyl-carrier protein] => Acetoacetyl-[acp]. Acetyl-[acyl-carrier protein] + Malonyl-[acyl-carrier protein] <=> Acetoacetyl-[acp] + CO2 + Acyl-carrier protein (R04355, EC 2.3.1.179, 2.3.1.41). Catalysed by 3-oxoacyl-[acyl-carrier-protein] synthase I: METH_02175; 3-oxoacyl-[acyl-carrier-protein] synthase II: METH_09405.
2. Acetoacetyl-[acp] => (3R)-3-Hydroxybutanoyl-[acyl-carrier protein]. (3R)-3-Hydroxybutanoyl-[acyl-carrier protein] + NADP+ <=> Acetoacetyl-[acp] + NADPH + H+ (R04533, EC 1.1.1.100). Catalysed by 3-oxoacyl-[acyl-carrier protein] reductase: METH_09435, METH_11990, METH_17370, fabG (METH_18940).
3. (3R)-3-Hydroxybutanoyl-[acyl-carrier protein] => But-2-enoyl-[acyl-carrier protein]. (3R)-3-Hydroxybutanoyl-[acyl-carrier protein] <=> But-2-enoyl-[acyl-carrier protein] + H2O (R04428, EC 4.2.1.59). Catalysed by 3-hydroxyacyl-[acyl-carrier protein] dehydratase / trans-2-decenoyl-[acyl-carrier protein] isomerase: METH_02180; 3-hydroxyacyl-[acyl-carrier-protein] dehydratase: METH_10195.
4. But-2-enoyl-[acyl-carrier protein] => Butyryl-[acp]. Butyryl-[acp] + NAD+ <=> But-2-enoyl-[acyl-carrier protein] + NADH + H+ (R04429, EC 1.3.1.9). Catalysed by enoyl-[acyl-carrier protein] reductase I: METH_02170, METH_08880. Alternatively: Butyryl-[acp] + NADP+ <=> But-2-enoyl-[acyl-carrier protein] + NADPH + H+ (R04430, EC 1.3.1.10). Catalysed by enoyl-[acyl-carrier protein] reductase I: METH_02170, METH_08880.
5. Butyryl-[acp] + Malonyl-[acyl-carrier protein] => 3-Oxohexanoyl-[acp]. Butyryl-[acp] + Malonyl-[acyl-carrier protein] <=> 3-Oxohexanoyl-[acp] + CO2 + Acyl-carrier protein (R04952, EC 2.3.1.179, 2.3.1.41). Catalysed by 3-oxoacyl-[acyl-carrier-protein] synthase I: METH_02175; 3-oxoacyl-[acyl-carrier-protein] synthase II: METH_09405.
6. 3-Oxohexanoyl-[acp] => (3R)-3-Hydroxyhexanoyl-[acyl-carrier protein]. (3R)-3-Hydroxyhexanoyl-[acyl-carrier protein] + NADP+ <=> 3-Oxohexanoyl-[acp] + NADPH + H+ (R04953, EC 1.1.1.100). Catalysed by 3-oxoacyl-[acyl-carrier protein] reductase: METH_09435, METH_11990, METH_17370, fabG.
7. (3R)-3-Hydroxyhexanoyl-[acyl-carrier protein] => trans-Hex-2-enoyl-[acp]. (3R)-3-Hydroxyhexanoyl-[acyl-carrier protein] <=> trans-Hex-2-enoyl-[acp] + H2O (R04954, EC 4.2.1.59). Catalysed by 3-hydroxyacyl-[acyl-carrier protein] dehydratase / trans-2-decenoyl-[acyl-carrier protein] isomerase: METH_02180; 3-hydroxyacyl-[acyl-carrier-protein] dehydratase: METH_10195.
8. trans-Hex-2-enoyl-[acp] => Hexanoyl-[acp]. Hexanoyl-[acp] + NAD+ <=> trans-Hex-2-enoyl-[acp] + NADH + H+ (R04955, EC 1.3.1.9). Catalysed by enoyl-[acyl-carrier protein] reductase I: METH_02170, METH_08880. Alternatively: Hexanoyl-[acp] + NADP+ <=> trans-Hex-2-enoyl-[acp] + NADPH + H+ (R04956, EC 1.3.1.10). Catalysed by enoyl-[acyl-carrier protein] reductase I: METH_02170, METH_08880.
9. Hexanoyl-[acp] + Malonyl-[acyl-carrier protein] => 3-Oxooctanoyl-[acp]. Hexanoyl-[acp] + Malonyl-[acyl-carrier protein] <=> 3-Oxooctanoyl-[acp] + CO2 + Acyl-carrier protein (R04957, EC 2.3.1.179, 2.3.1.41). Catalysed by 3-oxoacyl-[acyl-carrier-protein] synthase I: METH_02175; 3-oxoacyl-[acyl-carrier-protein] synthase II: METH_09405.
10. 3-Oxooctanoyl-[acp] => (3R)-3-Hydroxyoctanoyl-[acyl-carrier protein]. (3R)-3-Hydroxyoctanoyl-[acyl-carrier protein] + NADP+ <=> 3-Oxooctanoyl-[acp] + NADPH + H+ (R04536, EC 1.1.1.100). Catalysed by 3-oxoacyl-[acyl-carrier protein] reductase: METH_09435, METH_11990, METH_17370, fabG.
11. (3R)-3-Hydroxyoctanoyl-[acyl-carrier protein] => trans-Oct-2-enoyl-[acp]. (3R)-3-Hydroxyoctanoyl-[acyl-carrier protein] <=> trans-Oct-2-enoyl-[acp] + H2O (R04537, EC 4.2.1.59). Catalysed by 3-hydroxyacyl-[acyl-carrier protein] dehydratase / trans-2-decenoyl-[acyl-carrier protein] isomerase: METH_02180; 3-hydroxyacyl-[acyl-carrier-protein] dehydratase: METH_10195.
12. trans-Oct-2-enoyl-[acp] => Octanoyl-[acp]. Octanoyl-[acp] + NAD+ <=> trans-Oct-2-enoyl-[acp] + NADH + H+ (R04958, EC 1.3.1.9). Catalysed by enoyl-[acyl-carrier protein] reductase I: METH_02170, METH_08880. Alternatively: Octanoyl-[acp] + NADP+ <=> trans-Oct-2-enoyl-[acp] + NADPH + H+ (R04959, EC 1.3.1.10). Catalysed by enoyl-[acyl-carrier protein] reductase I: METH_02170, METH_08880.
13. Octanoyl-[acp] + Malonyl-[acyl-carrier protein] => 3-Oxodecanoyl-[acp]. Octanoyl-[acp] + Malonyl-[acyl-carrier protein] <=> 3-Oxodecanoyl-[acp] + CO2 + Acyl-carrier protein (R04960, EC 2.3.1.179, 2.3.1.41). Catalysed by 3-oxoacyl-[acyl-carrier-protein] synthase I: METH_02175; 3-oxoacyl-[acyl-carrier-protein] synthase II: METH_09405.
14. 3-Oxodecanoyl-[acp] => (3R)-3-Hydroxydecanoyl-[acyl-carrier protein]. (3R)-3-Hydroxydecanoyl-[acyl-carrier protein] + NADP+ <=> 3-Oxodecanoyl-[acp] + NADPH (R04534, EC 1.1.1.100). Catalysed by 3-oxoacyl-[acyl-carrier protein] reductase: METH_09435, METH_11990, METH_17370, fabG.
15. (3R)-3-Hydroxydecanoyl-[acyl-carrier protein] => trans-Dec-2-enoyl-[acp]. (3R)-3-Hydroxydecanoyl-[acyl-carrier protein] <=> trans-Dec-2-enoyl-[acp] + H2O (R04535, EC 4.2.1.59). Catalysed by 3-hydroxyacyl-[acyl-carrier protein] dehydratase / trans-2-decenoyl-[acyl-carrier protein] isomerase: METH_02180; 3-hydroxyacyl-[acyl-carrier-protein] dehydratase: METH_10195.
16. trans-Dec-2-enoyl-[acp] => Decanoyl-[acp]. Decanoyl-[acp] + NAD+ <=> trans-Dec-2-enoyl-[acp] + NADH + H+ (R04961, EC 1.3.1.9). Catalysed by enoyl-[acyl-carrier protein] reductase I: METH_02170, METH_08880. Alternatively: Decanoyl-[acp] + NADP+ <=> trans-Dec-2-enoyl-[acp] + NADPH + H+ (R04962, EC 1.3.1.10). Catalysed by enoyl-[acyl-carrier protein] reductase I: METH_02170, METH_08880.
17. Decanoyl-[acp] + Malonyl-[acyl-carrier protein] => 3-Oxododecanoyl-[acp]. Decanoyl-[acp] + Malonyl-[acyl-carrier protein] <=> 3-Oxododecanoyl-[acp] + CO2 + Acyl-carrier protein (R04963, EC 2.3.1.179, 2.3.1.41). Catalysed by 3-oxoacyl-[acyl-carrier-protein] synthase I: METH_02175; 3-oxoacyl-[acyl-carrier-protein] synthase II: METH_09405.
18. 3-Oxododecanoyl-[acp] => (3R)-3-Hydroxydodecanoyl-[acyl-carrier protein]. (3R)-3-Hydroxydodecanoyl-[acyl-carrier protein] + NADP+ <=> 3-Oxododecanoyl-[acp] + NADPH + H+ (R04964, EC 1.1.1.100). Catalysed by 3-oxoacyl-[acyl-carrier protein] reductase: METH_09435, METH_11990, METH_17370, fabG.
19. (3R)-3-Hydroxydodecanoyl-[acyl-carrier protein] => trans-Dodec-2-enoyl-[acp]. (3R)-3-Hydroxydodecanoyl-[acyl-carrier protein] <=> trans-Dodec-2-enoyl-[acp] + H2O (R04965, EC 4.2.1.59). Catalysed by 3-hydroxyacyl-[acyl-carrier protein] dehydratase / trans-2-decenoyl-[acyl-carrier protein] isomerase: METH_02180; 3-hydroxyacyl-[acyl-carrier-protein] dehydratase: METH_10195.
20. trans-Dodec-2-enoyl-[acp] => Dodecanoyl-[acyl-carrier protein]. Dodecanoyl-[acyl-carrier protein] + NAD+ <=> trans-Dodec-2-enoyl-[acp] + NADH + H+ (R04724, EC 1.3.1.9). Catalysed by enoyl-[acyl-carrier protein] reductase I: METH_02170, METH_08880. Alternatively: Dodecanoyl-[acyl-carrier protein] + NADP+ <=> trans-Dodec-2-enoyl-[acp] + NADPH + H+ (R04725, EC 1.3.1.10). Catalysed by enoyl-[acyl-carrier protein] reductase I: METH_02170, METH_08880.
21. Dodecanoyl-[acyl-carrier protein] + Malonyl-[acyl-carrier protein] => 3-Oxotetradecanoyl-[acp]. Dodecanoyl-[acyl-carrier protein] + Malonyl-[acyl-carrier protein] <=> 3-Oxotetradecanoyl-[acp] + CO2 + Acyl-carrier protein (R04726, EC 2.3.1.179, 2.3.1.41). Catalysed by 3-oxoacyl-[acyl-carrier-protein] synthase I: METH_02175; 3-oxoacyl-[acyl-carrier-protein] synthase II: METH_09405.
22. 3-Oxotetradecanoyl-[acp] => (3R)-3-Hydroxytetradecanoyl-[acyl-carrier protein]. (3R)-3-Hydroxytetradecanoyl-[acyl-carrier protein] + NADP+ <=> 3-Oxotetradecanoyl-[acp] + NADPH + H+ (R04566, EC 1.1.1.100). Catalysed by 3-oxoacyl-[acyl-carrier protein] reductase: METH_09435, METH_11990, METH_17370, fabG.
23. (3R)-3-Hydroxytetradecanoyl-[acyl-carrier protein] => trans-Tetradec-2-enoyl-[acp]. (3R)-3-Hydroxytetradecanoyl-[acyl-carrier protein] <=> trans-Tetradec-2-enoyl-[acp] + H2O (R04568, EC 4.2.1.59). Catalysed by 3-hydroxyacyl-[acyl-carrier protein] dehydratase / trans-2-decenoyl-[acyl-carrier protein] isomerase: METH_02180; 3-hydroxyacyl-[acyl-carrier-protein] dehydratase: METH_10195.
24. trans-Tetradec-2-enoyl-[acp] => Tetradecanoyl-[acp]. Tetradecanoyl-[acp] + NAD+ <=> trans-Tetradec-2-enoyl-[acp] + NADH + H+ (R04966, EC 1.3.1.9). Catalysed by enoyl-[acyl-carrier protein] reductase I: METH_02170, METH_08880. Alternatively: Tetradecanoyl-[acp] + NADP+ <=> trans-Tetradec-2-enoyl-[acp] + NADPH + H+ (R04967, EC 1.3.1.10). Catalysed by enoyl-[acyl-carrier protein] reductase I: METH_02170, METH_08880.
25. Tetradecanoyl-[acp] + Malonyl-[acyl-carrier protein] => 3-Oxohexadecanoyl-[acp]. Tetradecanoyl-[acp] + Malonyl-[acyl-carrier protein] <=> 3-Oxohexadecanoyl-[acp] + CO2 + Acyl-carrier protein (R04968, EC 2.3.1.179, 2.3.1.41). Catalysed by 3-oxoacyl-[acyl-carrier-protein] synthase I: METH_02175; 3-oxoacyl-[acyl-carrier-protein] synthase II: METH_09405.
26. 3-Oxohexadecanoyl-[acp] => (3R)-3-Hydroxypalmitoyl-[acyl-carrier protein]. (3R)-3-Hydroxypalmitoyl-[acyl-carrier protein] + NADP+ <=> 3-Oxohexadecanoyl-[acp] + NADPH + H+ (R04543, EC 1.1.1.100). Catalysed by 3-oxoacyl-[acyl-carrier protein] reductase: METH_09435, METH_11990, METH_17370, fabG.
27. (3R)-3-Hydroxypalmitoyl-[acyl-carrier protein] => trans-Hexadec-2-enoyl-[acp]. (3R)-3-Hydroxypalmitoyl-[acyl-carrier protein] <=> trans-Hexadec-2-enoyl-[acp] + H2O (R04544, EC 4.2.1.59). Catalysed by 3-hydroxyacyl-[acyl-carrier protein] dehydratase / trans-2-decenoyl-[acyl-carrier protein] isomerase: METH_02180; 3-hydroxyacyl-[acyl-carrier-protein] dehydratase: METH_10195.
28. trans-Hexadec-2-enoyl-[acp] => Hexadecanoyl-[acp]. Hexadecanoyl-[acp] + NAD+ <=> trans-Hexadec-2-enoyl-[acp] + NADH + H+ (R04969, EC 1.3.1.9). Catalysed by enoyl-[acyl-carrier protein] reductase I: METH_02170, METH_08880. Alternatively: Hexadecanoyl-[acp] + NADP+ <=> trans-Hexadec-2-enoyl-[acp] + NADPH + H+ (R04970, EC 1.3.1.10). Catalysed by enoyl-[acyl-carrier protein] reductase I: METH_02170, METH_08880.

beta-Oxidation (module M00087, partly present)
1. Palmitoyl-CoA => trans-Hexadec-2-enoyl-CoA. Palmitoyl-CoA + FAD <=> trans-Hexadec-2-enoyl-CoA + FADH2 (R01279, EC 1.3.8.7, 1.3.8.8). Catalysed by acyl-CoA dehydrogenase: METH_05750, METH_20455; long-chain-acyl-CoA dehydrogenase: METH_07190.
2. trans-Hexadec-2-enoyl-CoA <=> (S)-3-Hydroxyhexadecanoyl-CoA. (S)-3-Hydroxyhexadecanoyl-CoA <=> trans-Hexadec-2-enoyl-CoA + H2O (R04738, EC 4.2.1.17). Catalysed by 3-hydroxyacyl-CoA dehydrogenase / enoyl-CoA hydratase / 3-hydroxybutyryl-CoA epimerase: METH_07170.
3. (S)-3-Hydroxyhexadecanoyl-CoA <=> 3-Oxopalmitoyl-CoA. (S)-3-Hydroxyhexadecanoyl-CoA + NAD+ <=> 3-Oxopalmitoyl-CoA + NADH + H+ (R04737, EC 1.1.1.35). Catalysed by 3-hydroxyacyl-CoA dehydrogenase / enoyl-CoA hydratase / 3-hydroxybutyryl-CoA epimerase: METH_07170; 3-hydroxyacyl-CoA dehydrogenase: METH_03610.
4. 3-Oxopalmitoyl-CoA <=> Tetradecanoyl-CoA + Acetyl-CoA. Reaction R03991.
5. Tetradecanoyl-CoA => trans-Tetradec-2-enoyl-CoA. Tetradecanoyl-CoA + FAD <=> trans-Tetradec-2-enoyl-CoA + FADH2 (R03990, EC 1.3.8.7, 1.3.8.8). Catalysed by acyl-CoA dehydrogenase: METH_05750, METH_20455; long-chain-acyl-CoA dehydrogenase: METH_07190.
6. trans-Tetradec-2-enoyl-CoA <=> (S)-3-Hydroxytetradecanoyl-CoA. (S)-3-Hydroxytetradecanoyl-CoA <=> trans-Tetradec-2-enoyl-CoA + H2O (R04740, EC 4.2.1.17). Catalysed by 3-hydroxyacyl-CoA dehydrogenase / enoyl-CoA hydratase / 3-hydroxybutyryl-CoA epimerase: METH_07170.
7. (S)-3-Hydroxytetradecanoyl-CoA <=> 3-Oxotetradecanoyl-CoA. (S)-3-Hydroxytetradecanoyl-CoA + NAD+ <=> 3-Oxotetradecanoyl-CoA + NADH (R04739, EC 1.1.1.35). Catalysed by 3-hydroxyacyl-CoA dehydrogenase / enoyl-CoA hydratase / 3-hydroxybutyryl-CoA epimerase: METH_07170; 3-hydroxyacyl-CoA dehydrogenase: METH_03610.
8. 3-Oxotetradecanoyl-CoA <=> Lauroyl-CoA + Acetyl-CoA. Reaction R03858.
9. Lauroyl-CoA => 2-trans-Dodecenoyl-CoA. Lauroyl-CoA + FAD <=> 2-trans-Dodecenoyl-CoA + FADH2 (R03857, EC 1.3.8.7, 1.3.8.8). Catalysed by acyl-CoA dehydrogenase: METH_05750, METH_20455; long-chain-acyl-CoA dehydrogenase: METH_07190.
10. 2-trans-Dodecenoyl-CoA <=> (S)-3-Hydroxydodecanoyl-CoA. (S)-3-Hydroxydodecanoyl-CoA <=> 2-trans-Dodecenoyl-CoA + H2O (R04170, EC 4.2.1.17). Catalysed by 3-hydroxyacyl-CoA dehydrogenase / enoyl-CoA hydratase / 3-hydroxybutyryl-CoA epimerase: METH_07170.
11. (S)-3-Hydroxydodecanoyl-CoA <=> 3-Oxododecanoyl-CoA. (S)-3-Hydroxydodecanoyl-CoA + NAD+ <=> 3-Oxododecanoyl-CoA + NADH + H+ (R04741, EC 1.1.1.35). Catalysed by 3-hydroxyacyl-CoA dehydrogenase / enoyl-CoA hydratase / 3-hydroxybutyryl-CoA epimerase: METH_07170; 3-hydroxyacyl-CoA dehydrogenase: METH_03610.
12. 3-Oxododecanoyl-CoA <=> Decanoyl-CoA + Acetyl-CoA. Reaction R04742.
13. Decanoyl-CoA => trans-Dec-2-enoyl-CoA. Decanoyl-CoA + FAD <=> trans-Dec-2-enoyl-CoA + FADH2 (R04754, EC 1.3.8.7, 1.3.8.8). Catalysed by acyl-CoA dehydrogenase: METH_05750, METH_20455; long-chain-acyl-CoA dehydrogenase: METH_07190.
14. trans-Dec-2-enoyl-CoA <=> (S)-Hydroxydecanoyl-CoA. (S)-Hydroxydecanoyl-CoA <=> trans-Dec-2-enoyl-CoA + H2O (R04744, EC 4.2.1.17). Catalysed by 3-hydroxyacyl-CoA dehydrogenase / enoyl-CoA hydratase / 3-hydroxybutyryl-CoA epimerase: METH_07170.
15. (S)-Hydroxydecanoyl-CoA <=> 3-Oxodecanoyl-CoA. (S)-Hydroxydecanoyl-CoA + NAD+ <=> 3-Oxodecanoyl-CoA + NADH + H+ (R04743, EC 1.1.1.35). Catalysed by 3-hydroxyacyl-CoA dehydrogenase: METH_03610.
16. 3-Oxodecanoyl-CoA <=> Octanoyl-CoA + Acetyl-CoA. Reaction R03778.
17. Octanoyl-CoA => trans-Oct-2-enoyl-CoA. Octanoyl-CoA + FAD <=> trans-Oct-2-enoyl-CoA + FADH2 (R03777, EC 1.3.8.7, 1.3.8.8). Catalysed by acyl-CoA dehydrogenase: METH_05750, METH_20455; long-chain-acyl-CoA dehydrogenase: METH_07190.
18. trans-Oct-2-enoyl-CoA <=> (S)-3-Hydroxyoctanoyl-CoA. (S)-3-Hydroxyoctanoyl-CoA <=> trans-Oct-2-enoyl-CoA + H2O (R04746, EC 4.2.1.17). Catalysed by 3-hydroxyacyl-CoA dehydrogenase / enoyl-CoA hydratase / 3-hydroxybutyryl-CoA epimerase: METH_07170.
19. (S)-3-Hydroxyoctanoyl-CoA <=> 3-Oxooctanoyl-CoA. (S)-3-Hydroxyoctanoyl-CoA + NAD+ <=> 3-Oxooctanoyl-CoA + NADH + H+ (R04745, EC 1.1.1.35). Catalysed by 3-hydroxyacyl-CoA dehydrogenase / enoyl-CoA hydratase / 3-hydroxybutyryl-CoA epimerase: METH_07170; 3-hydroxyacyl-CoA dehydrogenase: METH_03610.
20. 3-Oxooctanoyl-CoA <=> Hexanoyl-CoA + Acetyl-CoA. Reaction R04747.
21. Hexanoyl-CoA => trans-Hex-2-enoyl-CoA. Hexanoyl-CoA + FAD <=> trans-Hex-2-enoyl-CoA + FADH2 (R04751, EC 1.3.8.7, 1.3.8.8). Catalysed by acyl-CoA dehydrogenase: METH_05750, METH_20455; long-chain-acyl-CoA dehydrogenase: METH_07190.
22. trans-Hex-2-enoyl-CoA <=> (S)-Hydroxyhexanoyl-CoA. (S)-Hydroxyhexanoyl-CoA <=> trans-Hex-2-enoyl-CoA + H2O (R04749, EC 4.2.1.17). Catalysed by 3-hydroxyacyl-CoA dehydrogenase / enoyl-CoA hydratase / 3-hydroxybutyryl-CoA epimerase: METH_07170.
23. (S)-Hydroxyhexanoyl-CoA <=> 3-Oxohexanoyl-CoA. (S)-Hydroxyhexanoyl-CoA + NAD+ <=> 3-Oxohexanoyl-CoA + NADH + H+ (R04748, EC 1.1.1.35). Catalysed by 3-hydroxyacyl-CoA dehydrogenase / enoyl-CoA hydratase / 3-hydroxybutyryl-CoA epimerase: METH_07170; 3-hydroxyacyl-CoA dehydrogenase: METH_03610.
24. 3-Oxohexanoyl-CoA <=> Butanoyl-CoA + Acetyl-CoA. Acetyl-CoA + Butanoyl-CoA <=> CoA + 3-Oxohexanoyl-CoA (R01177, EC 2.3.1.9). Catalysed by acetyl-CoA C-acetyltransferase: METH_03175, METH_07180, METH_19140, METH_21075.
25. Butanoyl-CoA <=> Crotonoyl-CoA. Butanoyl-CoA + FAD <=> FADH2 + Crotonoyl-CoA (R01175, EC 1.3.8.7). Catalysed by acyl-CoA dehydrogenase: METH_05750, METH_20455.
26. Crotonoyl-CoA <=> (S)-3-Hydroxybutanoyl-CoA. (S)-3-Hydroxybutanoyl-CoA <=> Crotonoyl-CoA + H2O (R03026, EC 4.2.1.17). Catalysed by 3-hydroxyacyl-CoA dehydrogenase / enoyl-CoA hydratase / 3-hydroxybutyryl-CoA epimerase: METH_07170.
27. (S)-3-Hydroxybutanoyl-CoA <=> Acetoacetyl-CoA. (S)-3-Hydroxybutanoyl-CoA + NAD+ <=> Acetoacetyl-CoA + NADH + H+ (R01975, EC 1.1.1.35). Catalysed by 3-hydroxyacyl-CoA dehydrogenase / enoyl-CoA hydratase / 3-hydroxybutyryl-CoA epimerase: METH_07170; 3-hydroxyacyl-CoA dehydrogenase: METH_03610.
28. Acetoacetyl-CoA <=> Acetyl-CoA. 2 Acetyl-CoA <=> CoA + Acetoacetyl-CoA (R00238, EC 2.3.1.9). Catalysed by acetyl-CoA C-acetyltransferase: METH_03175, METH_07180, METH_19140, METH_21075.

Fatty acid biosynthesis, initiation (module M00082, partly present)
1. Acetyl-CoA => Malonyl-CoA. ATP + Acetyl-CoA + HCO3- <=> ADP + Orthophosphate + Malonyl-CoA (R00742, EC 6.4.1.2). Catalysed by acetyl-CoA carboxylase, biotin carboxylase subunit: METH_07465; acetyl-CoA carboxylase carboxyl transferase subunit alpha: METH_02315; acetyl-CoA carboxylase carboxyl transferase subunit beta: METH_18725.
2. Malonyl-CoA => Malonyl-[acyl-carrier protein]. Malonyl-CoA + Acyl-carrier protein <=> CoA + Malonyl-[acyl-carrier protein] (R01626, EC 2.3.1.39). Catalysed by [acyl-carrier-protein] S-malonyltransferase: METH_09440, METH_19390.
3. From the substrate of step 1: Acetyl-CoA => Acetyl-[acyl-carrier protein]. Reaction R01624.
4. Acetyl-[acyl-carrier protein] + Malonyl-[acyl-carrier protein] => Acetoacetyl-[acp]. Reaction R04355 (METH_02175, METH_09405), as in step 1 of module M00083.
* Alternative to steps 3-4: Acetyl-CoA + Malonyl-[acyl-carrier protein] => Acetoacetyl-[acp]. Acetyl-CoA + Malonyl-[acyl-carrier protein] <=> Acetoacetyl-[acp] + CoA + CO2 (R10707, EC 2.3.1.180). Catalysed by 3-oxoacyl-[acyl-carrier-protein] synthase III: METH_10935, METH_16920.

Further reactions
* Hexadecanoic acid => Palmitoyl-CoA. ATP + Hexadecanoic acid + CoA <=> AMP + Palmitoyl-CoA + Diphosphate (R01280, EC 6.2.1.3). Catalysed by long-chain-fatty-acid---CoA ligase: METH_00215, METH_07480.
* Hexadecanoyl-[acp] => 3-Oxostearoyl-[acp]. Hexadecanoyl-[acp] + Malonyl-[acyl-carrier protein] <=> 3-Oxostearoyl-[acp] + Acyl-carrier protein + CO2 (R07762, EC 2.3.1.179, 2.3.1.41). Catalysed by 3-oxoacyl-[acyl-carrier-protein] synthase I: METH_02175; 3-oxoacyl-[acyl-carrier-protein] synthase II: METH_09405.
* 3-Oxostearoyl-[acp] => (3R)-3-Hydroxyoctadecanoyl-[acyl-carrier protein]. 3-Oxostearoyl-[acp] + NADPH + H+ <=> (3R)-3-Hydroxyoctadecanoyl-[acyl-carrier protein] + NADP+ (R07763, EC 1.1.1.100). Catalysed by 3-oxoacyl-[acyl-carrier protein] reductase: METH_09435, METH_11990, METH_17370, fabG.
* (3R)-3-Hydroxyoctadecanoyl-[acyl-carrier protein] => (2E)-Octadecenoyl-[acp]. (3R)-3-Hydroxyoctadecanoyl-[acyl-carrier protein] <=> (2E)-Octadecenoyl-[acp] + H2O (R07764, EC 2.3.1.-, 4.2.1.-). Catalysed by 3-hydroxyacyl-[acyl-carrier-protein] dehydratase: METH_10195.
* (2E)-Octadecenoyl-[acp] => Octadecanoyl-[acyl-carrier protein]. (2E)-Octadecenoyl-[acp] + NADH + H+ <=> Octadecanoyl-[acyl-carrier protein] + NAD+ (R07765, EC 1.3.1.9). Catalysed by enoyl-[acyl-carrier protein] reductase I: METH_02170, METH_08880.

Modules complete in this genome
* beta-Oxidation, acyl-CoA synthesis (M00086)
* Fatty acid biosynthesis, elongation (M00083)
